A KEGG organism pathway
Organism: Flavobacterium sp. WV_118_3 (Prokaryotes > Bacteria > Bacteroidota > Flavobacterium)
Projected from a reference pathway through KEGG orthologs, so not all of it need apply to this organism.
Only part of this genome's gene assignments is listed here.

Reactions:
GTP => 2,5-Diamino-6-(5-phospho-D-ribosylamino)pyrimidin-4(3H)-one. GTP + 4 H2O <=> Formate + 2,5-Diamino-6-(5-phospho-D-ribosylamino)pyrimidin-4(3H)-one + 2 Orthophosphate (R00425, EC 3.5.4.25). Catalysed by 3,4-dihydroxy 2-butanone 4-phosphate synthase / GTP cyclohydrolase II: ribB (ABFU83_08790).
2,5-Diamino-6-(5-phospho-D-ribosylamino)pyrimidin-4(3H)-one => 5-Amino-6-(5'-phosphoribosylamino)uracil. 2,5-Diamino-6-(5-phospho-D-ribosylamino)pyrimidin-4(3H)-one + H2O <=> 5-Amino-6-(5'-phosphoribosylamino)uracil + Ammonia (R03459, EC 3.5.4.26). Catalysed by diaminohydroxyphosphoribosylaminopyrimidine deaminase / 5-amino-6-(5-phosphoribosylamino)uracil reductase: ribD (ABFU83_11505).
5-Amino-6-(5'-phosphoribosylamino)uracil => 5-Amino-6-(5'-phospho-D-ribitylamino)uracil. 5-Amino-6-(5'-phospho-D-ribitylamino)uracil + NADP+ <=> 5-Amino-6-(5'-phosphoribosylamino)uracil + NADPH + H+ (R03458, EC 1.1.1.193). Catalysed by diaminohydroxyphosphoribosylaminopyrimidine deaminase / 5-amino-6-(5-phosphoribosylamino)uracil reductase: ribD.
D-Ribulose 5-phosphate => L-3,4-Dihydroxybutan-2-one 4-phosphate. D-Ribulose 5-phosphate <=> L-3,4-Dihydroxybutan-2-one 4-phosphate + Formate (R07281, EC 4.1.99.12). Catalysed by 3,4-dihydroxy 2-butanone 4-phosphate synthase / GTP cyclohydrolase II: ribB.
5-Amino-6-(1-D-ribitylamino)uracil + L-3,4-Dihydroxybutan-2-one 4-phosphate => 6,7-Dimethyl-8-(D-ribityl)lumazine. 5-Amino-6-(1-D-ribitylamino)uracil + L-3,4-Dihydroxybutan-2-one 4-phosphate <=> 6,7-Dimethyl-8-(D-ribityl)lumazine + 2 H2O + Orthophosphate (R04457, EC 2.5.1.78). Catalysed by 6,7-dimethyl-8-ribityllumazine synthase: ribH (ABFU83_01870).

This pathway is Riboflavin metabolism - Flavobacterium sp. WV_118_3.
KEGG pathway flr00740
Class: Metabolism > Metabolism of cofactors and vitamins
